AGORA2 Clostridium botulinum CDC66177: genome-scale metabolic model of Clostridium botulinum CDC66177 (version 2.01)
AGORA2 reconstructs the metabolism of human-associated microbes: drafts from KBase/ModelSEED refined with the DEMETER pipeline (Heinken et al. 2023, PMID 36658342).

The model has 1606 reactions, 1552 metabolites and 1209 genes. Metabolites by compartment: cytosol 1387, extracellular space 165.

Subsystems (reactions, genes):
- Glycerophospholipid metabolism: 194, 68
- Exchange/demand reaction: 178, 122
- Transport, extracellular: 173, 160
- Fatty acid synthesis: 80, 8
- Nucleotide interconversion: 71, 67
- Cell wall biosynthesis: 48, 35
- Xenobiotics metabolism: 42, 34
- Glycolysis/gluconeogenesis: 35, 60
- Vitamin B12 metabolism: 31, 32
- Arginine and proline metabolism: 29, 40
- Valine, leucine, and isoleucine metabolism: 28, 36
- Starch and sucrose metabolism: 27, 26
- Folate metabolism: 23, 19
- Pyruvate metabolism: 23, 55
- Pyrimidine synthesis: 23, 20
- Pyrimidine catabolism: 21, 28
- Methionine and cysteine metabolism: 21, 33
- Peptide metabolism: 19, 7
- Ubiquinone and other terpenoid-quinone biosynthesis: 18, 0
- Pentose phosphate pathway: 18, 37
- Lysine metabolism: 17, 22
- Glycine, serine, alanine, and threonine metabolism: 17, 34
- Flavonoid, isoflavonoid, and polyphenol metabolism: 17, 13
- Aminosugar metabolism: 16, 36
- Fructose and mannose metabolism: 15, 29
- Phenylalanine metabolism: 15, 18
- Purine catabolism: 14, 29
- Miscellaneous: 14, 27
- Terpenoid backbone biosynthesis: 14, 13
- NAD metabolism: 14, 23
- Tyrosine metabolism: 13, 32
- Citric acid cycle: 13, 10
- Vitamin B2 metabolism: 13, 19
- Butanoate metabolism: 12, 15
- CoA synthesis: 11, 10
- Fatty acid oxidation: 11, 11
- Purine synthesis: 11, 10
- Propanoate metabolism: 10, 29
- Inositol phosphate metabolism: 10, 14
- Tryptophan metabolism: 10, 10
- Pentose and glucuronate interconversions: 10, 18
- Alanine and aspartate metabolism: 10, 14
- Beta-alanine metabolism: 9, 16
- Urea cycle: 9, 16
- Glutamate metabolism: 9, 19
- Thiamine metabolism: 9, 17
- Vitamin B6 metabolism: 8, 10
- Reactions with no subsystem: 8, 15
- Heme synthesis: 7, 5
- Glyoxylate and dicarboxylate metabolism: 7, 10
- Sulfur metabolism: 6, 16
- Glutathione metabolism: 6, 14
- Biotin metabolism: 6, 6
- Galactose metabolism: 6, 10
- Ascorbate and aldarate metabolism: 5, 6
- Histidine metabolism: 5, 8
- O-glycan degradation: 5, 2
- Selenoamino acid metabolism: 5, 5
- Aminobenzoate degradation: 4, 6
- Nucleotide salvage pathway: 4, 7
- Sphingolipid metabolism: 4, 4
- N-glycan degradation: 4, 2
- Phenylpropanoid biosynthesis: 4, 2
- Nucleotide sugar metabolism: 4, 11
- Cholesterol metabolism: 4, 5
- Nitrogen metabolism: 4, 8
- Vitamin A metabolism: 4, 11
- Plant polysaccharide degradation: 3, 6
- Others: 3, 4
- Bile acid metabolism: 3, 5
- Methane metabolism: 3, 3
- Squalene and cholesterol synthesis: 3, 6
- ROS detoxification: 3, 6
- Unassigned: 3, 5
- Chlorocyclohexane and chlorobenzene degradation: 2, 1
- Drug metabolism: 2, 3
- Steroid metabolism: 2, 2
- Tropane, piperidine and pyridine alkaloid biosynthesis: 2, 2
- Tetrahydrobiopterin metabolism: 2, 3
- Atrazine degradation: 2, 6
- Benzoate degradation: 2, 3
- Polyketide sugar unit biosynthesis: 2, 2
- Geraniol degradation: 2, 4
- tRNA Charging: 2, 2
- Xylene degradation: 2, 1
- Bile acid synthesis: 2, 11
- Biosynthesis of siderophore group nonribosomal peptides: 2, 3
- Taurine and hypotaurine metabolism: 2, 6
- Histone phosphorylation: 2, 4
- Limonene and pinene degradation: 2, 2
- D-Arginine and D-ornithine metabolism: 2, 1
- Polycyclic aromatic hydrocarbon degradation: 1, 1
- Zeatin biosynthesis: 1, 2
- C5-branched dibasic acid metabolism: 1, 1
- Toluene degradation: 1, 1
- Nicotine degradation: 1, 1
- Inorganic ion metabolism: 1, 2
- Lipopolysaccharide biosynthesis: 1, 2
- Primary amine metabolism: 1, 1
- Naphthalene degradation: 1, 2
- Chloroalkane and chloroalkene degradation: 1, 1
- Oxalate metabolism: 1, 1
- Cyanoamino acid metabolism: 1, 2
- Oxidative phosphorylation: 1, 2
- Lipoate metabolism: 1, 1
- Isoquinoline alkaloid biosynthesis: 1, 2
- Carbon fixation in photosynthetic organisms: 1, 3